Generated by homology with MetaCyc database (JunGeng/Microbiota-D3): fatty acid biosynthesis initiation I
Organism: Roseburia hominis
3 reactions and 3 genes.

1. acetyl-CoA carboxyltransferase;acetyl-CoA carboxylase;acetyl-CoA carboxytransferase;acetyl/propionyl-coa carboxylase alpha chain;Biotin carboxylase;acetyl CoA carboxytransferase, EC 2.1.3.15
   acetyl-CoA + a [BCCP dimer]-N6-carboxybiotinyl-L-lysine => malonyl-CoA + a [BCCP dimer]-N6-biotinyl-L-lysine  (system)
   Genes: WP_014080884.1

2. malonyl CoA-acyl carrier protein transacylase;[acyl-carrier-protein] S-malonyltransferase;[acp] S-malonyltransferase;malonyl-CoA:ACP transacylase;[acyl-carrier protein] S-malonyltransferase;malonyl CoA-acyl carrier protein transacylase, mitochondrial;malonyl-CoA:[acyl-carrier protein] S-malonyltransferase, EC 2.3.1.86, 2.3.1.85, 2.3.1.39
   Acyl carrier protein + malonyl-CoA => CoA + Malonyl-acyl-carrierprotein-  (system)
   Genes: WP_014080888.1

3. acetoacyl-[acp] synthase;beta-ketoacyl-ACP synthase;beta-ketoacyl-[acp] synthase;beta-ketoacyl-[acyl-carrier-protein] synthase, EC 2.3.1.180
   acetyl-CoA + Malonyl-acyl-carrierprotein- + H+ => Acetoacetyl-ACP + CO2 + CoA  (system)
   Genes: WP_014080883.1

Genes: WP_014080884.1, WP_014080888.1, WP_014080883.1